Pentose and glucuronate interconversions in Hoylesella enoeca
Subsystem of 76123.5 (emmamglass/ProbioticsAndWomensHealth), a genome-scale metabolic model of Hoylesella enoeca. It holds 4 reactions and 4 genes.
The model file names no subsystems; reactions are grouped by the subsystem or pathway that their identifiers have in BiGG, VMH, KEGG or MetaCyc, so a group may be only a fragment of its pathway.
Identifiers like ful:C4N20_11160 are KEGG genes, often of other species, which seem to stand in for this genome's matching genes.

- 2-keto-3-deoxygluconate + NAD <=> 2,5-Diketo-3-deoxy-D-gluconate + NADH + H+ in the cytosol. 2-Dehydro-3-deoxy-D-gluconate:NAD+ 5-oxidoreductase (EC 1.1.1.125, 1.1.1.127), encoded by ful:C4N20_11160.
- 5-Dehydro-4-deoxy-D-glucuronate <=> 2,5-Diketo-3-deoxy-D-gluconate in the cytosol. 5-Dehydro-4-deoxy-D-glucuronate ketol-isomerase (EC 5.3.1.17), encoded by peo:AS203_10885.
- L-ribulose-5-phosphate <=> D-Xylulose5-phosphate in the cytosol. L-ribulose-5-phosphate 4-epimerase (EC 5.1.3.4), encoded by myr:MYRA21_3191.
- Ribitol 5-phosphate + CTP <=> CDP-ribitol + PPi in the cytosol. CTP:D-ribitol-5-phosphate cytidylyltransferase (EC 2.7.7.40), encoded by peo:AS203_11415.